Arginine and proline metabolism in Latilactobacillus curvatus
Subsystem of Latilactobacillus_curvatus_ELA204092__testmultiplegenomes.RAST.fbamodel (TheMEMOLab/SalmonMicrobialGenomeAtlas_SMGA), a genome-scale metabolic model of Latilactobacillus curvatus. It holds 7 reactions and 4 genes.
The model file names no subsystems; reactions are grouped by the subsystem or pathway that their identifiers have in BiGG, VMH, KEGG or MetaCyc, so a group may be only a fragment of its pathway.

1. Creatinine iminohydrolase, EC 3.5.4.1, 3.5.4.21
   H2O + H+ + Creatinine <-> NH3 + N-Methylhydantoin  (cytosol_0)
   Genes: Latilactobacillus_curvatus_ELA204092__testmultiplegenomes.RAST.CDS.1350

2. L-glutamate 5-semialdehyde dehydratase (spontaneous)
   L-Glutamate5-semialdehyde -> H2O + H+ + 1-Pyrroline-5-carboxylate  (cytosol_0)
   Genes: unknown gene

3. L-Proline:NADP+ 5-oxidoreductase, EC 1.5.1.2
   NADP + L-Proline <-> NADPH + 2 H+ + 1-Pyrroline-5-carboxylate  (cytosol_0)
   Genes: Latilactobacillus_curvatus_ELA204092__testmultiplegenomes.RAST.CDS.1782

4. L-Proline:NAD+ 5-oxidoreductase, EC 1.5.1.2
   NAD + L-Proline <-> NADH + 2 H+ + 1-Pyrroline-5-carboxylate  (cytosol_0)
   Genes: Latilactobacillus_curvatus_ELA204092__testmultiplegenomes.RAST.CDS.1782

5. N2-Acetyl-L-ornithine amidohydrolase, EC 3.5.1.14, 3.5.1.16
   H2O + N-Acetylornithine <-> Acetate + Ornithine  (cytosol_0)
   Genes: Latilactobacillus_curvatus_ELA204092__testmultiplegenomes.RAST.CDS.427

6. N-acetyl-L-citrulline amidohydrolase, EC 3.5.1.16
   H2O + N-Acetyl-L-citrulline <-> Acetate + Citrulline  (cytosol_0)
   Genes: Latilactobacillus_curvatus_ELA204092__testmultiplegenomes.RAST.CDS.427

7. L ornithine carboxy lyase putrescine forming, EC 4.1.1.17
   Ornithine + H+ -> CO2 + Putrescine  (cytosol_0)
   Genes: Latilactobacillus_curvatus_ELA204092__testmultiplegenomes.RAST.CDS.188

Genes: Latilactobacillus_curvatus_ELA204092__testmultiplegenomes.RAST.CDS.1350, Latilactobacillus_curvatus_ELA204092__testmultiplegenomes.RAST.CDS.188, Latilactobacillus_curvatus_ELA204092__testmultiplegenomes.RAST.CDS.1782, Latilactobacillus_curvatus_ELA204092__testmultiplegenomes.RAST.CDS.427